One subsystem of AGORA2 Escherichia coli TW10722, a genome-scale metabolic model of Escherichia coli TW10722, version 2.01: 1145 reactions (part 5 of 5).

927. D-ribose transport out via ABC system, periplasmatic
   ATP [cytosol] + H2O [cytosol] + D-ribose [cytosol] => ADP [cytosol] + H+ [cytosol] + phosphate [cytosol] + D-ribose [periplasm]

928. L-Rhamnose diffusion extracellular to periplasm
   L-Rhamnose [extracellular space] <=> L-Rhamnose [periplasm]

929. L-rhamnose transport via proton symport, periplasmatic
   H+ [periplasm] + L-Rhamnose [periplasm] <=> H+ [cytosol] + L-Rhamnose [cytosol]

930. SKF 104557 Carbamyl Glucuronide diffusion extracellular to periplasm
   SKF 104557 Carbamyl Glucuronide [extracellular space] <=> SKF 104557 Carbamyl Glucuronide [periplasm]

931. Glucuronate transport in via proton symport SKF 104557 Carbamyl Glucuronide, periplasmatic
   H+ [periplasm] + SKF 104557 Carbamyl Glucuronide [periplasm] => H+ [cytosol] + SKF 104557 Carbamyl Glucuronide [cytosol]

932. beta-glucuronidase reaction product export SKF 104557  (N-Despropyl Ropinirole), periplasmatic
   SKF 104557 (N-Despropyl Ropinirole) [cytosol] => SKF 104557 (N-Despropyl Ropinirole) [periplasm]

933. SKF 104557  (N-Despropyl Ropinirole) diffusion extracellular to periplasm
   SKF 104557 (N-Despropyl Ropinirole) [extracellular space] <=> SKF 104557 (N-Despropyl Ropinirole) [periplasm]

934. SKF 96990 Glucuronide diffusion extracellular to periplasm
   SKF 96990 Glucuronide [extracellular space] <=> SKF 96990 Glucuronide [periplasm]

935. Glucuronate transport in via proton symport SKF 96990 Glucuronide, periplasmatic
   H+ [periplasm] + SKF 96990 Glucuronide [periplasm] => H+ [cytosol] + SKF 96990 Glucuronide [cytosol]

936. beta-glucuronidase reaction product export SKF 96990, periplasmatic
   SKF 96990 [cytosol] => SKF 96990 [periplasm]

937. SKF 96990 diffusion extracellular to periplasm
   SKF 96990 [extracellular space] <=> SKF 96990 [periplasm]

938. SKF 89124 Glucuronide diffusion extracellular to periplasm
   SKF 89124 Glucuronide [extracellular space] <=> SKF 89124 Glucuronide [periplasm]

939. Glucuronate transport in via proton symport SKF 89124 Glucuronide, periplasmatic
   H+ [periplasm] + SKF 89124 Glucuronide [periplasm] => H+ [cytosol] + SKF 89124 Glucuronide [cytosol]

940. beta-glucuronidase reaction product export Hydroxy Ropinirole, periplasmatic
   Hydroxy Ropinirole [cytosol] => Hydroxy Ropinirole [periplasm]

941. Hydroxy Ropinirole diffusion extracellular to periplasm
   Hydroxy Ropinirole [extracellular space] <=> Hydroxy Ropinirole [periplasm]

942. rosuvastatin-glucuronide diffusion extracellular to periplasm
   rosuvastatin-glucuronide [extracellular space] <=> rosuvastatin-glucuronide [periplasm]

943. Glucuronate transport in via proton symport rosuvastatin-glucuronide, periplasmatic
   H+ [periplasm] + rosuvastatin-glucuronide [periplasm] => H+ [cytosol] + rosuvastatin-glucuronide [cytosol]

944. beta-glucuronidase reaction product export rosuvastatin, periplasmatic
   rosuvastatin [cytosol] => rosuvastatin [periplasm]

945. rosuvastatin diffusion extracellular to periplasm
   rosuvastatin [extracellular space] <=> rosuvastatin [periplasm]

946. R-6-Hydroxywarfarin Glucuronate diffusion extracellular to periplasm
   R-6-Hydroxywarfarin Glucuronate [extracellular space] <=> R-6-Hydroxywarfarin Glucuronate [periplasm]

947. Glucuronate transport in via proton symport R-6-Hydroxywarfarin Glucuronate, periplasmatic
   R-6-Hydroxywarfarin Glucuronate [periplasm] + H+ [periplasm] => R-6-Hydroxywarfarin Glucuronate [cytosol] + H+ [cytosol]

948. beta-glucuronidase reaction product export R-6-Hydroxywarfarin, periplasmatic
   R-6-Hydroxywarfarin [cytosol] => R-6-Hydroxywarfarin [periplasm]

949. R-6-Hydroxywarfarin diffusion extracellular to periplasm
   R-6-Hydroxywarfarin [extracellular space] <=> R-6-Hydroxywarfarin [periplasm]

950. R-7-Hydroxy Warfarin Glucuronate diffusion extracellular to periplasm
   R-7-Hydroxy Warfarin Glucuronate [extracellular space] <=> R-7-Hydroxy Warfarin Glucuronate [periplasm]

951. Glucuronate transport in via proton symport R-7-Hydroxy Warfarin Glucuronate, periplasmatic
   R-7-Hydroxy Warfarin Glucuronate [periplasm] + H+ [periplasm] => R-7-Hydroxy Warfarin Glucuronate [cytosol] + H+ [cytosol]

952. beta-glucuronidase reaction product export R-7-Hydroxywarfarin, periplasmatic
   R-7-Hydroxywarfarin [cytosol] => R-7-Hydroxywarfarin [periplasm]

953. R-7-Hydroxywarfarin diffusion extracellular to periplasm
   R-7-Hydroxywarfarin [extracellular space] <=> R-7-Hydroxywarfarin [periplasm]

954. R-8-Hydroxywarfarin Glucuronate diffusion extracellular to periplasm
   R-8-Hydroxywarfarin Glucuronate [extracellular space] <=> R-8-Hydroxywarfarin Glucuronate [periplasm]

955. Glucuronate transport in via proton symport R-8-Hydroxywarfarin Glucuronate, periplasmatic
   R-8-Hydroxywarfarin Glucuronate [periplasm] + H+ [periplasm] => R-8-Hydroxywarfarin Glucuronate [cytosol] + H+ [cytosol]

956. beta-glucuronidase reaction product export R-8-Hydroxywarfarin, periplasmatic
   R-8-Hydroxywarfarin [cytosol] => R-8-Hydroxywarfarin [periplasm]

957. R-8-Hydroxywarfarin diffusion extracellular to periplasm
   R-8-Hydroxywarfarin [extracellular space] <=> R-8-Hydroxywarfarin [periplasm]

958. Salicin diffusion extracellular to periplasm
   Salicin [extracellular space] <=> Salicin [periplasm]

959. salicin transport via PEP:Pyr PTS, periplasmatic
   Phosphoenolpyruvate [cytosol] + Salicin [periplasm] => Pyruvate [cytosol] + Salicin 6-phosphate [cytosol]

960. D-glucitol diffusion extracellular to periplasm
   D-glucitol [extracellular space] <=> D-glucitol [periplasm]

961. D sorbitol transport via PEPPyr PTS, periplasmatic
   Phosphoenolpyruvate [cytosol] + D-glucitol [periplasm] => Pyruvate [cytosol] + D-Sorbitol 6-phosphate [cytosol]

962. beta-glucuronidase reaction product export Sb-611855 (Intermediate Of M3), periplasmatic
   Sb-611855 (Intermediate Of M3) [cytosol] => Sb-611855 (Intermediate Of M3) [periplasm]

963. Sb-611855 (Intermediate Of M3) diffusion extracellular to periplasm
   Sb-611855 (Intermediate Of M3) [extracellular space] <=> Sb-611855 (Intermediate Of M3) [periplasm]

964. beta-glucuronidase reaction product export Sb_Y (Intermediate Of M4), periplasmatic
   Sb_Y (Intermediate Of M4) [cytosol] => Sb_Y (Intermediate Of M4) [periplasm]

965. Sb_Y (Intermediate Of M4) diffusion extracellular to periplasm
   Sb_Y (Intermediate Of M4) [extracellular space] <=> Sb_Y (Intermediate Of M4) [periplasm]

966. SCH 488128 diffusion extracellular to periplasm
   SCH 488128 [extracellular space] <=> SCH 488128 [periplasm]

967. Glucuronate transport in via proton symport SCH 488128, periplasmatic
   H+ [periplasm] + SCH 488128 [periplasm] => H+ [cytosol] + SCH 488128 [cytosol]

968. SCH 57871 Glucuronide diffusion extracellular to periplasm
   SCH 57871 Glucuronide [extracellular space] <=> SCH 57871 Glucuronide [periplasm]

969. Glucuronate transport in via proton symport SCH 57871 Glucuronide, periplasmatic
   H+ [periplasm] + SCH 57871 Glucuronide [periplasm] => H+ [cytosol] + SCH 57871 Glucuronide [cytosol]

970. beta-glucuronidase reaction product export SCH 57871, periplasmatic
   SCH 57871 [cytosol] => SCH 57871 [periplasm]

971. SCH 57871 diffusion extracellular to periplasm
   SCH 57871 [extracellular space] <=> SCH 57871 [periplasm]

972. selenite diffusion extracellular to periplasm
   selenite [extracellular space] <=> selenite [periplasm]

973. selenate diffusion extracellular to periplasm
   selenate [extracellular space] <=> selenate [periplasm]

974. D-serine diffusion extracellular to periplasm
   D-serine [extracellular space] <=> D-serine [periplasm]

975. d_Serine transport via proton symport, periplasmatic
   H+ [periplasm] + D-serine [periplasm] <=> H+ [cytosol] + D-serine [cytosol]

976. L-serine diffusion extracellular to periplasm
   L-serine [extracellular space] <=> L-serine [periplasm]

977. Major Facilitator (Mfs) Tcdb:2.A.18.8.1, periplasmatic
   H+ [periplasm] + L-serine [periplasm] => H+ [cytosol] + L-serine [cytosol]

978. Major Facilitator (Mfs) Tcdb:2.A.1.44.1, periplasmatic
   L-serine [periplasm] <=> L-serine [cytosol]

979. Nw 1689 Acyl Glucuronide diffusion extracellular to periplasm
   Nw 1689 Acyl Glucuronide [extracellular space] <=> Nw 1689 Acyl Glucuronide [periplasm]

980. Glucuronate transport in via proton symport Nw 1689 Acyl Glucuronide, periplasmatic
   H+ [periplasm] + Nw 1689 Acyl Glucuronide [periplasm] => H+ [cytosol] + Nw 1689 Acyl Glucuronide [cytosol]

981. beta-glucuronidase reaction product export Nw 1689 (N-Dealkylated Safinamide), periplasmatic
   Nw 1689 (N-Dealkylated Safinamide) [cytosol] => Nw 1689 (N-Dealkylated Safinamide) [periplasm]

982. Nw 1689 (N-Dealkylated Safinamide) diffusion extracellular to periplasm
   Nw 1689 (N-Dealkylated Safinamide) [extracellular space] <=> Nw 1689 (N-Dealkylated Safinamide) [periplasm]

983. Sulfathiazole Glucuronide diffusion extracellular to periplasm
   Sulfathiazole Glucuronide [extracellular space] <=> Sulfathiazole Glucuronide [periplasm]

984. Glucuronate transport in via proton symport Sulfathiazole Glucuronide, periplasmatic
   H+ [periplasm] + Sulfathiazole Glucuronide [periplasm] => H+ [cytosol] + Sulfathiazole Glucuronide [cytosol]

985. beta-glucuronidase reaction product export Sulfathiazole, periplasmatic
   Sulfathiazole [cytosol] => Sulfathiazole [periplasm]

986. Sulfathiazole diffusion extracellular to periplasm
   Sulfathiazole [extracellular space] <=> Sulfathiazole [periplasm]

987. Siroheme diffusion extracellular to periplasm
   Siroheme [extracellular space] <=> Siroheme [periplasm]

988. Siroheme transport via ABC system, periplasmatic
   ATP [cytosol] + H2O [cytosol] + Siroheme [periplasm] => ADP [cytosol] + H+ [cytosol] + phosphate [cytosol] + Siroheme [cytosol]

989. simvastatin-acyl-glucuronide diffusion extracellular to periplasm
   simvastatin-acyl-glucuronide [extracellular space] <=> simvastatin-acyl-glucuronide [periplasm]

990. Glucuronate transport in via proton symport simvastatin-acyl-glucuronide, periplasmatic
   H+ [periplasm] + simvastatin-acyl-glucuronide [periplasm] => H+ [cytosol] + simvastatin-acyl-glucuronide [cytosol]

991. 2-Sulfamoylacetylphenol Glucuronide diffusion extracellular to periplasm
   2-Sulfamoylacetylphenol Glucuronide [extracellular space] <=> 2-Sulfamoylacetylphenol Glucuronide [periplasm]

992. Glucuronate transport in via proton symport 2-Sulfamoylacetylphenol Glucuronide, periplasmatic
   H+ [periplasm] + 2-Sulfamoylacetylphenol Glucuronide [periplasm] => H+ [cytosol] + 2-Sulfamoylacetylphenol Glucuronide [cytosol]

993. beta-glucuronidase reaction product export 2-Sulfamoylacetylphenol, periplasmatic
   2-Sulfamoylacetylphenol [cytosol] => 2-Sulfamoylacetylphenol [periplasm]

994. 2-Sulfamoylacetylphenol diffusion extracellular to periplasm
   2-Sulfamoylacetylphenol [extracellular space] <=> 2-Sulfamoylacetylphenol [periplasm]

995. beta-glucuronidase reaction product export simvastatin dihydroxy acid form, periplasmatic
   simvastatin dihydroxy acid form [cytosol] => simvastatin dihydroxy acid form [periplasm]

996. simvastatin dihydroxy acid form diffusion extracellular to periplasm
   simvastatin dihydroxy acid form [extracellular space] <=> simvastatin dihydroxy acid form [periplasm]

997. SN38 glucuronide diffusion extracellular to periplasm
   SN38 glucuronide [extracellular space] <=> SN38 glucuronide [periplasm]

998. Glucuronate transport in via proton symport SN38 glucuronide, periplasmatic
   H+ [periplasm] + SN38 glucuronide [periplasm] => H+ [cytosol] + SN38 glucuronide [cytosol]

999. beta-glucuronidase reaction product export SN-38 (active metabolite of irinotecan), periplasmatic
   SN-38 [cytosol] => SN-38 [periplasm]

1000. SN-38 diffusion extracellular to periplasm
   SN-38 [extracellular space] <=> SN-38 [periplasm]

1001. sulfate diffusion extracellular to periplasm
   sulfate [extracellular space] <=> sulfate [periplasm]

1002. sulfate transport in via proton symport, periplasmatic
   H+ [periplasm] + sulfate [periplasm] <=> H+ [cytosol] + sulfate [cytosol]

1003. sulfate transport via ABC system, periplasmatic, EC 3.6.3.25
   ATP [cytosol] + H2O [cytosol] + sulfate [periplasm] => ADP [cytosol] + H+ [cytosol] + phosphate [cytosol] + sulfate [cytosol]

1004. Spermidine diffusion extracellular to periplasm
   Spermidine [extracellular space] <=> Spermidine [periplasm]

1005. spermidine transport via ABC system, periplasmatic, EC 3.6.3.31
   ATP [cytosol] + H2O [cytosol] + Spermidine [periplasm] => ADP [cytosol] + H+ [cytosol] + phosphate [cytosol] + Spermidine [cytosol]

1006. Sulfinpyrazone Glucuronide diffusion extracellular to periplasm
   Sulfinpyrazone Glucuronide [extracellular space] <=> Sulfinpyrazone Glucuronide [periplasm]

1007. Glucuronate transport in via proton symport Sulfinpyrazone Glucuronide, periplasmatic
   H+ [periplasm] + Sulfinpyrazone Glucuronide [periplasm] => H+ [cytosol] + Sulfinpyrazone Glucuronide [cytosol]

1008. Sulfinpyrazone Sulfone Glucuronide diffusion extracellular to periplasm
   Sulfinpyrazone Sulfone Glucuronide [extracellular space] <=> Sulfinpyrazone Sulfone Glucuronide [periplasm]

1009. Glucuronate transport in via proton symport Sulfinpyrazone Sulfone Glucuronide, periplasmatic
   H+ [periplasm] + Sulfinpyrazone Sulfone Glucuronide [periplasm] => H+ [cytosol] + Sulfinpyrazone Sulfone Glucuronide [cytosol]

1010. beta-glucuronidase reaction product export Sulfinpyrazone Sulfone, periplasmatic
   Sulfinpyrazone Sulfone [cytosol] => Sulfinpyrazone Sulfone [periplasm]

1011. Sulfinpyrazone Sulfone diffusion extracellular to periplasm
   Sulfinpyrazone Sulfone [extracellular space] <=> Sulfinpyrazone Sulfone [periplasm]

1012. beta-glucuronidase reaction product export Sulfinpyrazone, periplasmatic
   Sulfinpyrazone [cytosol] => Sulfinpyrazone [periplasm]

1013. Sulfinpyrazone diffusion extracellular to periplasm
   Sulfinpyrazone [extracellular space] <=> Sulfinpyrazone [periplasm]

1014. Sitagliptin M3 (Ether Glucuronide Conjugate Of A Hydroxylated Derivative) diffusion extracellular to periplasm
   Sitagliptin M3 (Ether Glucuronide Conjugate Of A Hydroxylated Derivative) [extracellular space] <=> Sitagliptin M3 (Ether Glucuronide Conjugate Of A Hydroxylated Derivative) [periplasm]

1015. Glucuronate transport in via proton symport Sitagliptin M3 (Ether Glucuronide Conjugate Of A Hydroxylated Derivative), periplasm... <Preview truncated at 128 characters>
   H+ [periplasm] + Sitagliptin M3 (Ether Glucuronide Conjugate Of A Hydroxylated Derivative) [periplasm] => H+ [cytosol] + Sitagliptin M3 (Ether Glucuronide Conjugate Of A Hydroxylated Derivative) [cytosol]

1016. Sitagliptin M4 (N-Carbomyl Glucuronide Conjugate) diffusion extracellular to periplasm
   Sitagliptin M4 (N-Carbomyl Glucuronide Conjugate) [extracellular space] <=> Sitagliptin M4 (N-Carbomyl Glucuronide Conjugate) [periplasm]

1017. Glucuronate transport in via proton symport Sitagliptin M4 (N-Carbomyl Glucuronide Conjugate), periplasmatic
   H+ [periplasm] + Sitagliptin M4 (N-Carbomyl Glucuronide Conjugate) [periplasm] => H+ [cytosol] + Sitagliptin M4 (N-Carbomyl Glucuronide Conjugate) [cytosol]

1018. beta-glucuronidase reaction product export Sitagliptin, periplasmatic
   Sitagliptin [cytosol] => Sitagliptin [periplasm]

1019. Sitagliptin diffusion extracellular to periplasm
   Sitagliptin [extracellular space] <=> Sitagliptin [periplasm]

1020. Sucrose diffusion extracellular to periplasm
   Sucrose [extracellular space] <=> Sucrose [periplasm]

1021. sucrose transport via PEP:Pyr PTS, periplasmatic
   Phosphoenolpyruvate [cytosol] + Sucrose [periplasm] => Pyruvate [cytosol] + Sucrose 6-phosphate [cytosol]

1022. sulfoacetate diffusion extracellular to periplasm
   sulfoacetate [extracellular space] <=> sulfoacetate [periplasm]

1023. sulfoacetate transport via ABC system, periplasmatic
   ATP [cytosol] + H2O [cytosol] + sulfoacetate [periplasm] => ADP [cytosol] + H+ [cytosol] + phosphate [cytosol] + sulfoacetate [cytosol]

1024. S-4-Hydroxywarfarin Glucuronate diffusion extracellular to periplasm
   S-4-Hydroxywarfarin Glucuronate [extracellular space] <=> S-4-Hydroxywarfarin Glucuronate [periplasm]

1025. Glucuronate transport in via proton symport S-4-Hydroxywarfarin Glucuronate, periplasmatic
   S-4-Hydroxywarfarin Glucuronate [periplasm] + H+ [periplasm] => S-4-Hydroxywarfarin Glucuronate [cytosol] + H+ [cytosol]

1026. beta-glucuronidase reaction product export S-4-Hydroxywarfarin, periplasmatic
   S-4-Hydroxywarfarin [cytosol] => S-4-Hydroxywarfarin [periplasm]

1027. S-4-Hydroxywarfarin diffusion extracellular to periplasm
   S-4-Hydroxywarfarin [extracellular space] <=> S-4-Hydroxywarfarin [periplasm]

1028. S-6-Hydroxywarfarin Glucuronate diffusion extracellular to periplasm
   S-6-Hydroxywarfarin Glucuronate [extracellular space] <=> S-6-Hydroxywarfarin Glucuronate [periplasm]

1029. Glucuronate transport in via proton symport S-6-Hydroxywarfarin Glucuronate, periplasmatic
   S-6-Hydroxywarfarin Glucuronate [periplasm] + H+ [periplasm] => S-6-Hydroxywarfarin Glucuronate [cytosol] + H+ [cytosol]

1030. beta-glucuronidase reaction product export S-6-Hydroxywarfarin, periplasmatic
   S-6-Hydroxywarfarin [cytosol] => S-6-Hydroxywarfarin [periplasm]

1031. S-6-Hydroxywarfarin diffusion extracellular to periplasm
   S-6-Hydroxywarfarin [extracellular space] <=> S-6-Hydroxywarfarin [periplasm]

1032. D-Tagaturonate diffusion extracellular to periplasm
   D-Tagaturonate [extracellular space] <=> D-Tagaturonate [periplasm]

1033. D-Tagaturonate transport via ABC system, periplasmatic
   ATP [cytosol] + H2O [cytosol] + D-Tagaturonate [periplasm] => ADP [cytosol] + H+ [cytosol] + phosphate [cytosol] + D-Tagaturonate [cytosol]

1034. N-(2-Methyl-3-Chlorophenyl)-Anthranilic Acid diffusion extracellular to periplasm
   N-(2-Methyl-3-Chlorophenyl)-Anthranilic Acid [extracellular space] <=> N-(2-Methyl-3-Chlorophenyl)-Anthranilic Acid [periplasm]

1035. Glucuronate transport in via proton symport N-(2-Methyl-3-Chlorophenyl)-Anthranilic Acid, periplasmatic
   H+ [periplasm] + N-(2-Methyl-3-Chlorophenyl)-Anthranilic Acid [periplasm] => H+ [cytosol] + N-(2-Methyl-3-Chlorophenyl)-Anthranilic Acid [cytosol]

1036. Taurine diffusion extracellular to periplasm
   Taurine [extracellular space] <=> Taurine [periplasm]

1037. taurine transport via ABC system, periplasmatic, EC 3.6.3.36
   ATP [cytosol] + H2O [cytosol] + Taurine [periplasm] => ADP [cytosol] + H+ [cytosol] + phosphate [cytosol] + Taurine [cytosol]

1038. Troglitazone Glucuronide diffusion extracellular to periplasm
   Troglitazone Glucuronide [extracellular space] <=> Troglitazone Glucuronide [periplasm]

1039. Glucuronate transport in via proton symport Troglitazone Glucuronide, periplasmatic
   H+ [periplasm] + Troglitazone Glucuronide [periplasm] => H+ [cytosol] + Troglitazone Glucuronide [cytosol]

1040. beta-glucuronidase reaction product export Troglitazone, periplasmatic
   Troglitazone [cytosol] => Troglitazone [periplasm]

1041. Troglitazone diffusion extracellular to periplasm
   Troglitazone [extracellular space] <=> Troglitazone [periplasm]

1042. Tetrahydrofolate secretion, periplasmatic
   5,6,7,8-Tetrahydrofolate [cytosol] => 5,6,7,8-Tetrahydrofolate [periplasm]

1043. 5,6,7,8-Tetrahydrofolate diffusion extracellular to periplasm
   5,6,7,8-Tetrahydrofolate [extracellular space] <=> 5,6,7,8-Tetrahydrofolate [periplasm]

1044. Thiamin diffusion extracellular to periplasm
   Thiamin [extracellular space] <=> Thiamin [periplasm]

1045. thiamine transport via ABC system, periplasmatic
   ATP [cytosol] + H2O [cytosol] + Thiamin [periplasm] => ADP [cytosol] + H+ [cytosol] + phosphate [cytosol] + Thiamin [cytosol]

1046. Thiamine export via diffusion, periplasmatic
   Thiamin [cytosol] => Thiamin [periplasm]

1047. L-threonine diffusion extracellular to periplasm
   L-threonine [extracellular space] <=> L-threonine [periplasm]

1048. L-threonine reversible transport via proton symport, periplasmatic
   H+ [periplasm] + L-threonine [periplasm] <=> H+ [cytosol] + L-threonine [cytosol]

1049. beta-glucuronidase reaction product export thiomethyl-sulphoxide-conjugate-acetaminophen, periplasmatic
   thiomethyl-sulphoxide-conjugate-acetaminophen [cytosol] => thiomethyl-sulphoxide-conjugate-acetaminophen [periplasm]

1050. thiomethyl-sulphoxide-conjugate-acetaminophen diffusion extracellular to periplasm
   thiomethyl-sulphoxide-conjugate-acetaminophen [extracellular space] <=> thiomethyl-sulphoxide-conjugate-acetaminophen [periplasm]

1051. Thymidine diffusion extracellular to periplasm
   Thymidine [extracellular space] <=> Thymidine [periplasm]

1052. Thymidine Transport in via Proton Symport Reversible, periplasmatic
   H+ [periplasm] + Thymidine [periplasm] <=> H+ [cytosol] + Thymidine [cytosol]

1053. Thymidine Transport in via Sodium Symport, periplasmatic
   Sodium [periplasm] + Thymidine [periplasm] => Sodium [cytosol] + Thymidine [cytosol]

1054. beta-glucuronidase reaction product export Tolfenamic Acid 1A, periplasmatic
   Tolfenamic Acid 1A [cytosol] => Tolfenamic Acid 1A [periplasm]

1055. Tolfenamic Acid 1A diffusion extracellular to periplasm
   Tolfenamic Acid 1A [extracellular space] <=> Tolfenamic Acid 1A [periplasm]

1056. beta-glucuronidase reaction product export Tolfenamic Acid 1B, periplasmatic
   Tolfenamic Acid 1B [cytosol] => Tolfenamic Acid 1B [periplasm]

1057. Tolfenamic Acid 1B diffusion extracellular to periplasm
   Tolfenamic Acid 1B [extracellular space] <=> Tolfenamic Acid 1B [periplasm]

1058. beta-glucuronidase reaction product export Tolfenamic Acid 1X, periplasmatic
   Tolfenamic Acid 1X [cytosol] => Tolfenamic Acid 1X [periplasm]

1059. Tolfenamic Acid 1X diffusion extracellular to periplasm
   Tolfenamic Acid 1X [extracellular space] <=> Tolfenamic Acid 1X [periplasm]

1060. beta-glucuronidase reaction product export Tolfenamic Acid 2A, periplasmatic
   Tolfenamic Acid 2A [cytosol] => Tolfenamic Acid 2A [periplasm]

1061. Tolfenamic Acid 2A diffusion extracellular to periplasm
   Tolfenamic Acid 2A [extracellular space] <=> Tolfenamic Acid 2A [periplasm]

1062. beta-glucuronidase reaction product export Tolfenamic Acid 2, periplasmatic
   Tolfenamic Acid 2 [cytosol] => Tolfenamic Acid 2 [periplasm]

1063. Tolfenamic Acid 2 diffusion extracellular to periplasm
   Tolfenamic Acid 2 [extracellular space] <=> Tolfenamic Acid 2 [periplasm]

1064. beta-glucuronidase reaction product export Tolfenamic Acid 3, periplasmatic
   Tolfenamic Acid 3 [cytosol] => Tolfenamic Acid 3 [periplasm]

1065. Tolfenamic Acid 3 diffusion extracellular to periplasm
   Tolfenamic Acid 3 [extracellular space] <=> Tolfenamic Acid 3 [periplasm]

1066. beta-glucuronidase reaction product export Tolfenamic Acid 4, periplasmatic
   Tolfenamic Acid 4 [cytosol] => Tolfenamic Acid 4 [periplasm]

1067. Tolfenamic Acid 4 diffusion extracellular to periplasm
   Tolfenamic Acid 4 [extracellular space] <=> Tolfenamic Acid 4 [periplasm]

1068. N-(2-Hydroxymethyl-3-Chlorophenyl)-Anthranilic Acid  diffusion extracellular to periplasm
   N-(2-Hydroxymethyl-3-Chlorophenyl)-Anthranilic Acid [extracellular space] <=> N-(2-Hydroxymethyl-3-Chlorophenyl)-Anthranilic Acid [periplasm]

1069. Glucuronate transport in via proton symport N-(2-Hydroxymethyl-3-Chlorophenyl)-Anthranilic Acid, periplasmatic
   H+ [periplasm] + N-(2-Hydroxymethyl-3-Chlorophenyl)-Anthranilic Acid [periplasm] => H+ [cytosol] + N-(2-Hydroxymethyl-3-Chlorophenyl)-Anthranilic Acid [cytosol]

1070. N-(2-Hydroxymethyl-3-Chloro-4-Hydroxyphenyl)-Anthranilic Acid  diffusion extracellular to periplasm
   N-(2-Hydroxymethyl-3-Chloro-4-Hydroxyphenyl)-Anthranilic Acid [extracellular space] <=> N-(2-Hydroxymethyl-3-Chloro-4-Hydroxyphenyl)-Anthranilic Acid [periplasm]

1071. Glucuronate transport in via proton symport N-(2-Hydroxymethyl-3-Chloro-4-Hydroxyphenyl)-Anthranilic Acid, periplasmatic
   H+ [periplasm] + N-(2-Hydroxymethyl-3-Chloro-4-Hydroxyphenyl)-Anthranilic Acid [periplasm] => H+ [cytosol] + N-(2-Hydroxymethyl-3-Chloro-4-Hydroxyphenyl)-Anthranilic Acid [cytosol]

1072. N-(2-Formyl-3-Chlorophenyl) Anthranilic Acid  diffusion extracellular to periplasm
   N-(2-Formyl-3-Chlorophenyl) Anthranilic Acid [extracellular space] <=> N-(2-Formyl-3-Chlorophenyl) Anthranilic Acid [periplasm]

1073. Glucuronate transport in via proton symport N-(2-Formyl-3-Chlorophenyl) Anthranilic Acid, periplasmatic
   H+ [periplasm] + N-(2-Formyl-3-Chlorophenyl) Anthranilic Acid [periplasm] => H+ [cytosol] + N-(2-Formyl-3-Chlorophenyl) Anthranilic Acid [cytosol]

1074. Tolfenamic Acid M4A diffusion extracellular to periplasm
   Tolfenamic Acid M4A [extracellular space] <=> Tolfenamic Acid M4A [periplasm]

1075. Glucuronate transport in via proton symport Tolfenamic Acid M4A, periplasmatic
   H+ [periplasm] + Tolfenamic Acid M4A [periplasm] => H+ [cytosol] + Tolfenamic Acid M4A [cytosol]

1076. N-(2-Methyl-3- Chloro-4-Hydroxyphenyl)-Anthranilic Acid  diffusion extracellular to periplasm
   N-(2-Methyl-3- Chloro-4-Hydroxyphenyl)-Anthranilic Acid [extracellular space] <=> N-(2-Methyl-3- Chloro-4-Hydroxyphenyl)-Anthranilic Acid [periplasm]

1077. Glucuronate transport in via proton symport N-(2-Methyl-3- Chloro-4-Hydroxyphenyl)-Anthranilic Acid, periplasmatic
   H+ [periplasm] + N-(2-Methyl-3- Chloro-4-Hydroxyphenyl)-Anthranilic Acid [periplasm] => H+ [cytosol] + N-(2-Methyl-3- Chloro-4-Hydroxyphenyl)-Anthranilic Acid [cytosol]

1078. Tolfenamic Acid M5A diffusion extracellular to periplasm
   Tolfenamic Acid M5A [extracellular space] <=> Tolfenamic Acid M5A [periplasm]

1079. Glucuronate transport in via proton symport Tolfenamic Acid M5A, periplasmatic
   H+ [periplasm] + Tolfenamic Acid M5A [periplasm] => H+ [cytosol] + Tolfenamic Acid M5A [cytosol]

1080. Tolfenamic Acid M5B diffusion extracellular to periplasm
   Tolfenamic Acid M5B [extracellular space] <=> Tolfenamic Acid M5B [periplasm]

1081. Glucuronate transport in via proton symport Tolfenamic Acid M5B, periplasmatic
   H+ [periplasm] + Tolfenamic Acid M5B [periplasm] => H+ [cytosol] + Tolfenamic Acid M5B [cytosol]

1082. N-(2-Methyl-3-Chloro-5-Hydroxyphenyl)-Anthranilic Acid  diffusion extracellular to periplasm
   N-(2-Methyl-3-Chloro-5-Hydroxyphenyl)-Anthranilic Acid [extracellular space] <=> N-(2-Methyl-3-Chloro-5-Hydroxyphenyl)-Anthranilic Acid [periplasm]

1083. Glucuronate transport in via proton symport N-(2-Methyl-3-Chloro-5-Hydroxyphenyl)-Anthranilic Acid, periplasmatic
   H+ [periplasm] + N-(2-Methyl-3-Chloro-5-Hydroxyphenyl)-Anthranilic Acid [periplasm] => H+ [cytosol] + N-(2-Methyl-3-Chloro-5-Hydroxyphenyl)-Anthranilic Acid [cytosol]

1084. beta-glucuronidase reaction product export N-(2-Methyl-3-Chloro-5-Hydroxyphenyl)-Anthranilic Acid, periplasmatic
   N-(2-Methyl-3-Chloro-5-Hydroxyphenyl)-Anthranilic Acid [cytosol] => N-(2-Methyl-3-Chloro-5-Hydroxyphenyl)-Anthranilic Acid [periplasm]

1085. N-(2-Carboxy-3-Chlorophenyl)-Anthranilic Acid  diffusion extracellular to periplasm
   N-(2-Carboxy-3-Chlorophenyl)-Anthranilic Acid [extracellular space] <=> N-(2-Carboxy-3-Chlorophenyl)-Anthranilic Acid [periplasm]

1086. Glucuronate transport in via proton symport N-(2-Carboxy-3-Chlorophenyl)-Anthranilic Acid, periplasmatic
   H+ [periplasm] + N-(2-Carboxy-3-Chlorophenyl)-Anthranilic Acid [periplasm] => H+ [cytosol] + N-(2-Carboxy-3-Chlorophenyl)-Anthranilic Acid [cytosol]

1087. N-(2-Methyl-3-Chloro-4-Metoxyphenyl)-Anthranilic Acid  diffusion extracellular to periplasm
   N-(2-Methyl-3-Chloro-4-Metoxyphenyl)-Anthranilic Acid [extracellular space] <=> N-(2-Methyl-3-Chloro-4-Metoxyphenyl)-Anthranilic Acid [periplasm]

1088. Glucuronate transport in via proton symport N-(2-Methyl-3-Chloro-4-Metoxyphenyl)-Anthranilic Acid, periplasmatic
   H+ [periplasm] + N-(2-Methyl-3-Chloro-4-Metoxyphenyl)-Anthranilic Acid [periplasm] => H+ [cytosol] + N-(2-Methyl-3-Chloro-4-Metoxyphenyl)-Anthranilic Acid [cytosol]

1089. beta-glucuronidase reaction product export Tolfenamic Acid, periplasmatic
   Tolfenamic Acid [cytosol] => Tolfenamic Acid [periplasm]

1090. Tolfenamic Acid diffusion extracellular to periplasm
   Tolfenamic Acid [extracellular space] <=> Tolfenamic Acid [periplasm]

1091. Telmisartan Glucuronide diffusion extracellular to periplasm
   Telmisartan Glucuronide [extracellular space] <=> Telmisartan Glucuronide [periplasm]

1092. Glucuronate transport in via proton symport Telmisartan Glucuronide, periplasmatic
   H+ [periplasm] + Telmisartan Glucuronide [periplasm] => H+ [cytosol] + Telmisartan Glucuronide [cytosol]

1093. beta-glucuronidase reaction product export Telmisartan, periplasmatic
   Telmisartan [cytosol] => Telmisartan [periplasm]

1094. Telmisartan diffusion extracellular to periplasm
   Telmisartan [extracellular space] <=> Telmisartan [periplasm]

1095. beta-glucuronidase reaction product export thiomethyl-conjugate-acetaminophen, periplasmatic
   thiomethyl-conjugate-acetaminophen [cytosol] => thiomethyl-conjugate-acetaminophen [periplasm]

1096. thiomethyl-conjugate-acetaminophen diffusion extracellular to periplasm
   thiomethyl-conjugate-acetaminophen [extracellular space] <=> thiomethyl-conjugate-acetaminophen [periplasm]

1097. Trimethylamine N-oxide diffusion extracellular to periplasm
   Trimethylamine N-oxide [extracellular space] <=> Trimethylamine N-oxide [periplasm]

1098. trimethylamine diffusion extracellular to periplasm
   trimethylamine [extracellular space] <=> trimethylamine [periplasm]

1099. Tolcapone N-Acetyl Amino Glucuronide diffusion extracellular to periplasm
   Tolcapone N-Acetyl Amino Glucuronide [extracellular space] <=> Tolcapone N-Acetyl Amino Glucuronide [periplasm]

1100. Glucuronate transport in via proton symport Tolcapone N-Acetyl Amino Glucuronide, periplasmatic
   H+ [periplasm] + Tolcapone N-Acetyl Amino Glucuronide [periplasm] => H+ [cytosol] + Tolcapone N-Acetyl Amino Glucuronide [cytosol]

1101. beta-glucuronidase reaction product export Tolcapone N-Acetyl Amino Metabolite, periplasmatic
   Tolcapone N-Acetyl Amino Metabolite [cytosol] => Tolcapone N-Acetyl Amino Metabolite [periplasm]

1102. Tolcapone N-Acetyl Amino Metabolite diffusion extracellular to periplasm
   Tolcapone N-Acetyl Amino Metabolite [extracellular space] <=> Tolcapone N-Acetyl Amino Metabolite [periplasm]

1103. Tolcapone Amine Glucuronide diffusion extracellular to periplasm
   Tolcapone Amine Glucuronide [extracellular space] <=> Tolcapone Amine Glucuronide [periplasm]

1104. Glucuronate transport in via proton symport Tolcapone Amine Glucuronide, periplasmatic
   H+ [periplasm] + Tolcapone Amine Glucuronide [periplasm] => H+ [cytosol] + Tolcapone Amine Glucuronide [cytosol]

1105. beta-glucuronidase reaction product export Tolcapone Amine Derivative, periplasmatic
   Tolcapone Amine Derivative [cytosol] => Tolcapone Amine Derivative [periplasm]

1106. Tolcapone Amine Derivative diffusion extracellular to periplasm
   Tolcapone Amine Derivative [extracellular space] <=> Tolcapone Amine Derivative [periplasm]

1107. Tolcapone 3-Beta-D-Glucuronide diffusion extracellular to periplasm
   Tolcapone 3-Beta-D-Glucuronide [extracellular space] <=> Tolcapone 3-Beta-D-Glucuronide [periplasm]

1108. Glucuronate transport in via proton symport Tolcapone 3-Beta-D-Glucuronide, periplasmatic
   H+ [periplasm] + Tolcapone 3-Beta-D-Glucuronide [periplasm] => H+ [cytosol] + Tolcapone 3-Beta-D-Glucuronide [cytosol]

1109. beta-glucuronidase reaction product export Tolcapone?Ñ?è, periplasmatic
   Tolcapone [cytosol] => Tolcapone [periplasm]

1110. Tolcapone?Ñ?è diffusion extracellular to periplasm
   Tolcapone [extracellular space] <=> Tolcapone [periplasm]

1111. beta-glucuronidase reaction product export Tempol Hydroxylamine, periplasmatic
   Tempol Hydroxylamine [cytosol] => Tempol Hydroxylamine [periplasm]

1112. Tempol Hydroxylamine diffusion extracellular to periplasm
   Tempol Hydroxylamine [extracellular space] <=> Tempol Hydroxylamine [periplasm]

1113. Tempol 1-O-Glucuronide And 4-O-Glucoside diffusion extracellular to periplasm
   Tempol 1-O-Glucuronide And 4-O-Glucoside [extracellular space] <=> Tempol 1-O-Glucuronide And 4-O-Glucoside [periplasm]

1114. Glucuronate transport in via proton symport Tempol 1-O-Glucuronide And 4-O-Glucoside, periplasmatic
   H+ [periplasm] + Tempol 1-O-Glucuronide And 4-O-Glucoside [periplasm] => H+ [cytosol] + Tempol 1-O-Glucuronide And 4-O-Glucoside [cytosol]

1115. Tempol 4-O-Glucuronide diffusion extracellular to periplasm
   Tempol 4-O-Glucuronide [extracellular space] <=> Tempol 4-O-Glucuronide [periplasm]

1116. Glucuronate transport in via proton symport Tempol 4-O-Glucuronide, periplasmatic
   H+ [periplasm] + Tempol 4-O-Glucuronide [periplasm] => H+ [cytosol] + Tempol 4-O-Glucuronide [cytosol]

1117. beta-glucuronidase reaction product export Tempol 4-O-Glucoside, periplasmatic
   Tempol 4-O-Glucoside [cytosol] => Tempol 4-O-Glucoside [periplasm]

1118. Tempol 4-O-Glucoside diffusion extracellular to periplasm
   Tempol 4-O-Glucoside [extracellular space] <=> Tempol 4-O-Glucoside [periplasm]

1119. Trehalose diffusion extracellular to periplasm
   Trehalose [extracellular space] <=> Trehalose [periplasm]

1120. trehalose transport via PEP:Pyr PTS, periplasmatic, EC 2.7.1.69
   Phosphoenolpyruvate [cytosol] + Trehalose [periplasm] => Pyruvate [cytosol] + alpha,alpha-Trehalose 6-phosphate [cytosol]

1121. L-tryptophan diffusion extracellular to periplasm
   L-tryptophan [extracellular space] <=> L-tryptophan [periplasm]

1122. L-tryptophan reversible transport via proton symport, periplasmatic
   H+ [periplasm] + L-tryptophan [periplasm] <=> H+ [cytosol] + L-tryptophan [cytosol]

1123. thiomethyl-sulphoxide-acetaminophen-glucuronide diffusion extracellular to periplasm
   thiomethyl-sulphoxide-acetaminophen-glucuronide [extracellular space] <=> thiomethyl-sulphoxide-acetaminophen-glucuronide [periplasm]

1124. Glucuronate transport in via proton symport thiomethyl-sulphoxide-acetaminophen-glucuronide, periplasmatic
   H+ [periplasm] + thiomethyl-sulphoxide-acetaminophen-glucuronide [periplasm] => H+ [cytosol] + thiomethyl-sulphoxide-acetaminophen-glucuronide [cytosol]

1125. thiosulfate(2-) diffusion extracellular to periplasm
   thiosulfate(2-) [extracellular space] <=> thiosulfate(2-) [periplasm]

1126. thiosulfate transport via ABC system, periplasmatic, EC 3.6.3.25
   ATP [cytosol] + H2O [cytosol] + thiosulfate(2-) [periplasm] => ADP [cytosol] + H+ [cytosol] + phosphate [cytosol] + thiosulfate(2-) [cytosol]

1127. tetradecanoate (n-C14:0) diffusion extracellular to periplasm
   tetradecanoate (n-C14:0) [extracellular space] <=> tetradecanoate (n-C14:0) [periplasm]

1128. Tetradecanoate transport via proton symport, periplasmatic
   H+ [periplasm] + tetradecanoate (n-C14:0) [periplasm] => H+ [cytosol] + tetradecanoate (n-C14:0) [cytosol]

1129. L-tyrosine diffusion extracellular to periplasm
   L-tyrosine [extracellular space] <=> L-tyrosine [periplasm]

1130. L-tyrosine reversible transport via proton symport, periplasmatic
   H+ [periplasm] + L-tyrosine [periplasm] <=> H+ [cytosol] + L-tyrosine [cytosol]

1131. uracil diffusion extracellular to periplasm
   uracil [extracellular space] <=> uracil [periplasm]

1132. uracil transport in via proton symport, periplasmatic
   H+ [periplasm] + uracil [periplasm] => H+ [cytosol] + uracil [cytosol]

1133. Uridine diffusion extracellular to periplasm
   Uridine [extracellular space] <=> Uridine [periplasm]

1134. Uridine Transport in via Proton Symport Reversible, periplasmatic
   H+ [periplasm] + Uridine [periplasm] <=> H+ [cytosol] + Uridine [cytosol]

1135. Uridine Transport in via Sodium Symport, periplasmatic
   Sodium [periplasm] + Uridine [periplasm] => Sodium [cytosol] + Uridine [cytosol]

1136. L-valine diffusion extracellular to periplasm
   L-valine [extracellular space] <=> L-valine [periplasm]

1137. L-valine transport via ABC system, periplasmatic
   ATP [cytosol] + H2O [cytosol] + L-valine [periplasm] => ADP [cytosol] + H+ [cytosol] + phosphate [cytosol] + L-valine [cytosol]

1138. L-valine reversible transport via proton symport, periplasmatic
   H+ [periplasm] + L-valine [periplasm] <=> H+ [cytosol] + L-valine [cytosol]

1139. Xanthine diffusion extracellular to periplasm
   Xanthine [extracellular space] <=> Xanthine [periplasm]

1140. xanthine transport in via proton symport, periplasmatic
   H+ [periplasm] + Xanthine [periplasm] => H+ [cytosol] + Xanthine [cytosol]

1141. aldehydo-D-xylose diffusion extracellular to periplasm
   aldehydo-D-xylose [extracellular space] <=> aldehydo-D-xylose [periplasm]

1142. D-xylose transport via ABC system, periplasmatic
   ATP [cytosol] + H2O [cytosol] + aldehydo-D-xylose [periplasm] => ADP [cytosol] + H+ [cytosol] + phosphate [cytosol] + aldehydo-D-xylose [cytosol]

1143. D-Xylose Reversible Transport, periplasmatic
   aldehydo-D-xylose [periplasm] <=> aldehydo-D-xylose [cytosol]

1144. Zinc diffusion extracellular to periplasm
   Zinc [extracellular space] <=> Zinc [periplasm]

1145. zinc transport via ABC system, periplasmatic, EC 3.6.3.5
   ATP [cytosol] + H2O [cytosol] + Zinc [periplasm] => ADP [cytosol] + H+ [cytosol] + phosphate [cytosol] + Zinc [cytosol]

Subsystem: Transport, periplasmatic